L-methionine degradation II in an organism or community that the file does not name
Subsystem of filtered-Reactions.tbl (DriesClose/Validation-PaRMMoSaHN), a genome-scale metabolic model of an organism or community that the file does not name. It holds 4 reactions and 5 genes.

1. L-methionine methanethiol-lyase (deaminating;2-oxobutanoate-forming) (rxn00456_c0), EC 4.4.1.11
   H2O + L-Methionine → NH3 + MTTL + 2-Oxobutyrate  (cytosol)
   Genes: BCPNCO_00570 or BCPNCO_02180 or BCPNCO_02185 or BCPNCO_04915 or BCPNCO_14250
   KEGG R00654; MetaNetX MNXR101474

2. Selenomethionine methanethiol-lyase (deaminating) (rxn03263_c0), EC 4.4.1.11
   H2O + Selenomethionine ⇌ NH3 + 2-Oxobutyrate + Methaneselenol  (cytosol)
   Genes: BCPNCO_00570 or BCPNCO_02180 or BCPNCO_02185 or BCPNCO_04915 or BCPNCO_14250
   KEGG R04770; MetaNetX MNXR109104

3. L-methionine methanethiol-lyase (rxn14359_c0), EC 4.4.1.11
   L-Methionine ⇌ MTTL + 2-Aminobut-2-enoate  (cytosol)
   Genes: BCPNCO_00570 or BCPNCO_02180 or BCPNCO_02185 or BCPNCO_04915 or BCPNCO_14250
   KEGG R08635; MetaNetX MNXR112155

4. 2-Aminobut-2-enoate aminohydrolase (spontaneous) (rxn14167_c0), EC 4.4.1.2
   H2O + 2-Aminobut-2-enoate → NH3 + 2-Oxobutyrate  (cytosol)
   Genes: BCPNCO_00570 or BCPNCO_02180 or BCPNCO_02185 or BCPNCO_04915 or BCPNCO_14250
   KEGG R08637; MetaNetX MNXR112157